Model Exported from COBRA Toolbox (hongzhonglu/yeast_GEM_multi_omics_analysis): Fatty acid ester pathway
Organism: Saccharomyces cerevisiae S288C
25 reactions and 24 genes.

reaction | equation | compartment | EC | gene rule | PMID
r_4629: alcohol acyltransferase (hexanoyl-CoA) | ethanol + hexanoyl-CoA ⇌ CoA + ethyl hexanoate | cytoplasm | - | EHT1 [YBR177C] or EEB1 [YPL095C] | -
r_4630: alcohol acyltransferase (octanoyl-CoA) | ethanol + octanoyl-CoA ⇌ CoA + ethyl octanoate | cytoplasm | - | EHT1 [YBR177C] or EEB1 [YPL095C] | -
r_4631: alcohol acyltransferase (butyryl-CoA) | ethanol + butanoyl-CoA ⇌ CoA + ethyl butanoate | cytoplasm | - | EHT1 [YBR177C] or EEB1 [YPL095C] | -
r_4632: alcohol acetyltransferase (hexanol) | acetyl-CoA + hexanol ⇌ CoA + hexyl acetate | cytoplasm | - | ATF2 [YGR177C] or ATF1 [YOR377W] or EAT1 [YGR015C] | -
r_4633: alcohol acyltransferase (decanoyl-CoA) | ethanol + decanoyl-CoA ⇌ CoA + ethyl decanoate | cytoplasm | - | EHT1 [YBR177C] or EEB1 [YPL095C] | -
r_4649: mitochondrial ethanol O-acetyltransferase | acetyl-CoA + ethanol → CoA + ethyl acetate | cytoplasm | - | EAT1 [YGR015C] | -
r_4651: pyruvate decarboxylase (aldedyde-forming) | 2-oxobutanoate + H+ → CO2 + propanal | cytoplasm | - | PDC6 [YGR087C] or PDC1 [YLR044C] or PDC5 [YLR134W] | -
r_4652: aldehyde dehydrogenase (1-propanol, NAD) | H+ + NADH + propanal → NAD + propanol | cytoplasm | - | ADH5 [YBR145W] or SFA1 [YDL168W] or ADH1 [YOL086C] | -
r_4693: alcohol acetyltransferase (propanol) | acetyl-CoA + propanol → CoA + propyl acetate | cytoplasm | - | ATF2 [YGR177C] or ATF1 [YOR377W] or EAT1 [YGR015C] | -
r_4654: aldehyde dehydrogenase (1-propanol, NADP) | H+ + NADPH + propanal → NADP(+) + propanol | cytoplasm | - | ADH7 [YCR105W] or YPR1 [YDR368W] or ADH6 [YMR318C] | -
r_4678: aldehyde dehydrogenase | H2O + NAD + propanal ⇌ H+ + NADH + propionate | cytoplasm | - | ALD2 [YMR170C] or ALD3 [YMR169C] or ALD4 [YOR374W] | -
r_4653: aldehyde dehydrogenase (1-propanol, NAD) | H+ + NADH + propanal → NAD + propanol | cytoplasm | - | ADH4 [YGL256W] or ADH3 [YMR083W] | -
r_4661: aldehyde dehydrogenase (methionol, NAD) | H+ + NADH + methional → NAD + methionol | cytoplasm | - | ADH5 [YBR145W] or SFA1 [YDL168W] or ADH1 [YOL086C] | -
r_4690: alcohol acetyltransferase (methionol) | acetyl-CoA + methionol → CoA + methionyl acetate | cytoplasm | - | ATF2 [YGR177C] or ATF1 [YOR377W] or EAT1 [YGR015C] | -
r_4662: aldehyde dehydrogenase (methionol, NAD) | H+ + NADH + methional → NAD + methionol | cytoplasm | - | ADH4 [YGL256W] or ADH3 [YMR083W] | -
r_4663: aldehyde dehydrogenase (methionol, NADP) | H+ + NADPH + methional → NADP(+) + methionol | cytoplasm | - | ADH7 [YCR105W] or YPR1 [YDR368W] or ADH6 [YMR318C] | -
r_4669: pyruvate decarboxylase (hydroxy-phenyl) | 3-(4-hydroxyphenyl)pyruvate + H+ → CO2 + (4-hydroxyphenyl)acetaldehyde | cytoplasm | - | PDC6 [YGR087C] or PDC1 [YLR044C] or PDC5 [YLR134W] | -
r_4670: aldehyde dehydrogenase (tyrosol, NAD) | H+ + NADH + (4-hydroxyphenyl)acetaldehyde → NAD + tyrosol | cytoplasm | - | ADH5 [YBR145W] or SFA1 [YDL168W] or ADH1 [YOL086C] | -
r_4687: alcohol acetyltransferase (tyrosol) | acetyl-CoA + tyrosol → CoA + tyrosyl acetate | cytoplasm | - | ATF2 [YGR177C] or ATF1 [YOR377W] or EAT1 [YGR015C] | -
r_4672: aldehyde dehydrogenase (tyrosol, NADP) | H+ + NADPH + (4-hydroxyphenyl)acetaldehyde → NADP(+) + tyrosol | cytoplasm | - | ADH7 [YCR105W] or YPR1 [YDR368W] or ADH6 [YMR318C] | -
r_4671: aldehyde dehydrogenase (tyrosol, NAD) | H+ + NADH + (4-hydroxyphenyl)acetaldehyde → NAD + tyrosol | cytoplasm | - | ADH4 [YGL256W] or ADH3 [YMR083W] | -
r_4679: short-chain-fatty-acid-CoA ligase (propionate) | ATP + CoA + propionate ⇌ AMP + diphosphate + propionyl-CoA | cytoplasm | - | FAA1 [YOR317W] or FAA2 [YER015W] or FAA3 [YIL009W] or FAA4 [YMR246W] | -
r_4680: alcohol acyltransferase (propionyl-CoA) | ethanol + propionyl-CoA ⇌ CoA + ethyl propionate | cytoplasm | - | EHT1 [YBR177C] or EEB1 [YPL095C] | -
r_4718: isobutyraldehyde dehydrogenase, c | H2O + isobutyraldehyde + NAD ⇌ 2 H+ + NADH + isobutyrate | cytoplasm | - | ALD4 [YOR374W] or ALD6 [YPL061W] | -
r_4719: 2-methylbutanal dehydrogenase, c | 2-methylbutanal + H2O + NAD ⇌ 2 H+ + NADH + 2-methylbutyrate | cytoplasm | - | ALD4 [YOR374W] or ALD6 [YPL061W] | -